R_bromii_L263 (cumbof/muODE): trehalose degradation I (low osmolarity)
Organism: an organism or community that the file does not name
39 reactions and 2 genes.

reaction | equation | compartment | EC | gene rule | PMID
ATP:D-fructose 6-phosphotransferase | ATP + D-Fructose → H+ + ADP + D-fructose-6-phosphate | cytosol | 2.7.1.1, 2.7.1.2 | NZ_DS480318_1_105 | -
alpha,alpha-Trehalose-6-phosphate phosphoglucohydrolase | H2O + Trehalose 6-phosphate → D-Glucose + D-glucose-6-phosphate | cytosol | 3.2.1.93 | NZ_DS480322_1_149 | -
ATP:D-glucose 6-phosphotransferase | D-Glucose + ATP → H+ + ADP + D-glucose-6-phosphate | cytosol | 2.7.1.1, 2.7.1.2 | NZ_DS480318_1_105 | -
ITP:D-glucose 6-phosphotransferase | D-Glucose + ITP → H+ + D-glucose-6-phosphate + IDP | cytosol | 2.7.1.1, 2.7.1.2 | NZ_DS480318_1_105 | -
dATP:D-glucose 6-phosphotransferase | D-Glucose + dATP → H+ + D-glucose-6-phosphate + dADP | cytosol | 2.7.1.1, 2.7.1.2 | NZ_DS480318_1_105 | -
ITP:D-fructose 6-phosphotransferase | ITP + D-Fructose → H+ + IDP + D-fructose-6-phosphate | cytosol | 2.7.1.1, 2.7.1.2 | NZ_DS480318_1_105 | -
dATP:D-fructose 6-phosphotransferase | D-Fructose + dATP → H+ + D-fructose-6-phosphate + dADP | cytosol | 2.7.1.1, 2.7.1.2 | NZ_DS480318_1_105 | -
ATP:D-mannose 6-phosphotransferase | ATP + D-Mannose → H+ + ADP + D-mannose-6-phosphate | cytosol | 2.7.1.1, 2.7.1.2 | NZ_DS480318_1_105 | -
ITP:D-mannose 6-phosphotransferase | ITP + D-Mannose → H+ + IDP + D-mannose-6-phosphate | cytosol | 2.7.1.1, 2.7.1.2 | NZ_DS480318_1_105 | -
dATP:D-mannose 6-phosphotransferase | dATP + D-Mannose → H+ + dADP + D-mannose-6-phosphate | cytosol | 2.7.1.1, 2.7.1.2 | NZ_DS480318_1_105 | -
ATP:D-glucosamine 6-phosphotransferase | ATP + GLUM → H+ + ADP + D-Glucosamine phosphate | cytosol | 2.7.1.1, 2.7.1.2 | NZ_DS480318_1_105 | -
ITP:D-glucosamine 6-phosphotransferase | ITP + GLUM → H+ + IDP + D-Glucosamine phosphate | cytosol | 2.7.1.1, 2.7.1.2 | NZ_DS480318_1_105 | -
dATP:D-glucosamine 6-phosphotransferase | dATP + GLUM → H+ + D-Glucosamine phosphate + dADP | cytosol | 2.7.1.1, 2.7.1.2 | NZ_DS480318_1_105 | -
ATP:D-hexose 6-phosphotransferase | ATP + D-Hexose → ADP + D-Hexose 6-phosphate | cytosol | 2.7.1.1, 2.7.1.2 | NZ_DS480318_1_105 | -
ITP:D-hexose 6-phosphotransferase | ITP + D-Hexose → IDP + D-Hexose 6-phosphate | cytosol | 2.7.1.1, 2.7.1.2 | NZ_DS480318_1_105 | -
dATP:D-hexose 6-phosphotransferase | dATP + D-Hexose → dADP + D-Hexose 6-phosphate | cytosol | 2.7.1.1, 2.7.1.2 | NZ_DS480318_1_105 | -
ATP:D-hexose 6-phosphotransferase | ATP + Sorbitol → H+ + ADP + Sorbitol 6-phosphate | cytosol | 2.7.1.1, 2.7.1.2 | NZ_DS480318_1_105 | -
ITP:D-hexose 6-phosphotransferase | ITP + Sorbitol → H+ + IDP + Sorbitol 6-phosphate | cytosol | 2.7.1.1, 2.7.1.2 | NZ_DS480318_1_105 | -
dATP:D-hexose 6-phosphotransferase | dATP + Sorbitol → H+ + dADP + Sorbitol 6-phosphate | cytosol | 2.7.1.1, 2.7.1.2 | NZ_DS480318_1_105 | -
ITP:D-glucose 6-phosphotransferase | ITP + ALPHA-D-GLUCOSE → H+ + IDP + 6-O-phosphonato-alpha-D-glucopyranose | cytosol | 2.7.1.1, 2.7.1.2 | NZ_DS480318_1_105 | -
R06113 | H2O + Trehalose 6-phosphate → beta-D-Glucose + beta-D-Glucose 6-phosphate | cytosol | 3.2.1.93 | NZ_DS480322_1_149 | -
ATP:beta-D-glucose 6-phosphotransferase | beta-D-Glucose + ATP → H+ + ADP + beta-D-Glucose 6-phosphate | cytosol | 2.7.1.1, 2.7.1.2 | NZ_DS480318_1_105 | -
ITP:D-glucose 6-phosphotransferase | beta-D-Glucose + ITP → H+ + IDP + beta-D-Glucose 6-phosphate | cytosol | 2.7.1.1, 2.7.1.2 | NZ_DS480318_1_105 | -
dATP:D-glucose 6-phosphotransferase | beta-D-Glucose + dATP → H+ + dADP + beta-D-Glucose 6-phosphate | cytosol | 2.7.1.1, 2.7.1.2 | NZ_DS480318_1_105 | -
ATP:D-fructose 6-phosphotransferase | ATP + D-Fructose → H+ + ADP + 6-O-phosphonato-beta-D-fructofuranose | cytosol | 2.7.1.1, 2.7.1.2 | NZ_DS480318_1_105 | -
ITP:D-fructose 6-phosphotransferase | ITP + D-Fructose → H+ + IDP + 6-O-phosphonato-beta-D-fructofuranose | cytosol | 2.7.1.1, 2.7.1.2 | NZ_DS480318_1_105 | -
dATP:D-glucose 6-phosphotransferase | dATP + ALPHA-D-GLUCOSE → H+ + dADP + 6-O-phosphonato-alpha-D-glucopyranose | cytosol | 2.7.1.1, 2.7.1.2 | NZ_DS480318_1_105 | -
dATP:D-fructose 6-phosphotransferase | D-Fructose + dATP → H+ + dADP + 6-O-phosphonato-beta-D-fructofuranose | cytosol | 2.7.1.1, 2.7.1.2 | NZ_DS480318_1_105 | -
ATP:D-mannose 6-phosphotransferase | ATP + ALPHA-D-MANNOSE → H+ + ADP + D-mannose-6-phosphate | cytosol | 2.7.1.1, 2.7.1.2 | NZ_DS480318_1_105 | -
ATP:D-mannose 6-phosphotransferase | ATP + beta-D-Mannose → H+ + ADP + D-mannose-6-phosphate | cytosol | 2.7.1.1, 2.7.1.2 | NZ_DS480318_1_105 | -
ITP:D-mannose 6-phosphotransferase | ITP + ALPHA-D-MANNOSE → H+ + IDP + D-mannose-6-phosphate | cytosol | 2.7.1.1, 2.7.1.2 | NZ_DS480318_1_105 | -
ITP:D-mannose 6-phosphotransferase | ITP + beta-D-Mannose → H+ + IDP + D-mannose-6-phosphate | cytosol | 2.7.1.1, 2.7.1.2 | NZ_DS480318_1_105 | -
dATP:D-mannose 6-phosphotransferase | dATP + ALPHA-D-MANNOSE → H+ + dADP + D-mannose-6-phosphate | cytosol | 2.7.1.1, 2.7.1.2 | NZ_DS480318_1_105 | -
dATP:D-mannose 6-phosphotransferase | dATP + beta-D-Mannose → H+ + dADP + D-mannose-6-phosphate | cytosol | 2.7.1.1, 2.7.1.2 | NZ_DS480318_1_105 | -
ATP:alpha-D-glucose 6-phosphotransferase | ATP + ALPHA-D-GLUCOSE → H+ + ADP + 6-O-phosphonato-alpha-D-glucopyranose | cytosol | 2.7.1.1, 2.7.1.2 | NZ_DS480318_1_105 | -
ATP:D-glucosamine 6-phosphotransferase | ATP + beta-D-Glucosamine → H+ + ADP + D-Glucosamine phosphate | cytosol | 2.7.1.1, 2.7.1.2 | NZ_DS480318_1_105 | -
ITP:D-glucosamine 6-phosphotransferase | ITP + beta-D-Glucosamine → H+ + IDP + D-Glucosamine phosphate | cytosol | 2.7.1.1, 2.7.1.2 | NZ_DS480318_1_105 | -
dATP:D-glucosamine 6-phosphotransferase | dATP + beta-D-Glucosamine → H+ + D-Glucosamine phosphate + dADP | cytosol | 2.7.1.1, 2.7.1.2 | NZ_DS480318_1_105 | -
ATP:D-fructose 6-phosphotransferase | ATP + FRUCTOSE → H+ + ADP + 6-O-phosphonato-beta-D-fructofuranose | cytosol | 2.7.1.1, 2.7.1.2 | NZ_DS480318_1_105 | -

Genes: NZ_DS480318_1_105, NZ_DS480322_1_149